KBase model GCF_000196735.1: Glyoxylate and dicarboxylate metabolism
Organism: Bacillus amyloliquefaciens DSM 7 = ATCC 23350
13 reactions and 18 genes.
The model file names no subsystems; reactions are grouped by the subsystem or pathway that their identifiers have in BiGG, VMH, KEGG or MetaCyc, so a group may be only a fragment of its pathway.

1. (R)-Glycerate:NAD+ oxidoreductase (rxn01280_c0), EC 1.1.1.60
   NAD + Glycerate <=> NADH + H+ + Tartronate semialdehyde  (cytosol)
   Genes: BAMF_RS28005
   KEGG R01745

2. (R)-Glycerate:NADP+ oxidoreductase (rxn01281_c0), EC 1.1.1.60
   NADP + Glycerate <=> NADPH + H+ + Tartronate semialdehyde  (cytosol)
   Genes: BAMF_RS28005
   KEGG R01747

3. hydrogen-peroxide:hydrogen-peroxide oxidoreductase (rxn00006_c0), EC 1.11.1.21, 1.11.1.6
   2 H2O2 => 2 H2O + O2  (cytosol)
   Genes: BAMF_RS39465 and BAMF_RS25520 and BAMF_RS39350
   KEGG R00009

4. tartrate dehydrogenase (rxn04143_c0), EC 1.1.1.93
   NAD + Tartrate <=> NADH + H+ + Oxaloglycolate  (cytosol)
   Genes: BAMF_RS22985
   KEGG R06180

5. meso-Tartaric acid:NAD+ oxidoreductase (rxn01847_c0), EC 1.1.1.93
   NAD + meso-Tartrate <=> NADH + H+ + Oxaloglycolate  (cytosol)
   Genes: BAMF_RS22985
   KEGG R02545

6. 10-Formyltetrahydrofolate amidohydrolase (rxn00691_c0), EC 3.5.1.10
   H2O + 10-Formyltetrahydrofolate => Formate + H+ + Tetrahydrofolate  (cytosol)
   Genes: BAMF_RS27630
   KEGG R00944

7. Formate:NAD+ oxidoreductase (rxn00371_c0), EC 1.17.1.9, 1.2.1.2
   NAD + Formate => NADH + CO2  (cytosol)
   Genes: (BAMF_RS27220 and BAMF_RS27175 and BAMF_RS33265) or (BAMF_RS40365 and BAMF_RS30535) or BAMF_RS38370
   KEGG R00519

8. L-Glutamate:ferredoxin oxidoreductase (transaminating) (rxn12822_c0), EC 1.4.7.1
   2 L-Glutamate + 2 Oxidizedferredoxin <=> 2-Oxoglutarate + L-Glutamine + 2 H+ + 2 Reducedferredoxin  (cytosol)
   Genes: BAMF_RS23785
   KEGG R00021

9. glycolaldehyde:NAD+ oxidoreductase (rxn00979_c0), EC 1.2.1.21
   H2O + NAD + Glycolaldehyde => NADH + 2 H+ + Glycolate  (cytosol)
   KEGG R01333

10. Glycolate:NADP+ oxidoreductase (rxn00324_c0), EC 1.1.1.26, 1.1.1.79
   NADP + Glycolate <=> NADPH + Glyoxalate + H+  (cytosol)
   Genes: BAMF_RS37415
   KEGG R00465

11. Glycolate:NAD+ oxidoreductase (rxn00512_c0), EC 1.1.1.26, 1.1.1.29, 1.1.99.14
   NAD + Glycolate <=> NADH + Glyoxalate + H+  (cytosol)
   Genes: BAMF_RS37415
   KEGG R00717

12. aldehyde dehydrogenase (glyoxylate, NAD) (rxn05734_c0)
   H2O + NAD + Glyoxalate <=> NADH + 2 H+ + Oxalate  (cytosol)
   Genes: BAMF_RS30690 and BAMF_RS24040 and BAMF_RS39795

13. Glycolate:oxygen 2-oxidoreductase (rxn00333_c0), EC 1.1.3.15
   O2 + Glycolate => H2O2 + Glyoxalate  (cytosol)
   Genes: BAMF_RS33985
   KEGG R00475